Reactions with no subsystem in Acinetobacter baumannii strain 470.1866
Subsystem of iCN718 strain model 470.1866, a genome-scale metabolic model of Acinetobacter baumannii strain 470.1866. It holds 67 reactions and 29 genes.

1. Mannose 1 phosphate guanylyltransferase (MAN1PT), EC 2.7.7.13
   GTP C10H12N5O14P3 + H+ + D-Mannose 1-phosphate <=> GDP-D-mannose + Diphosphate  (cytosol)

2. EXOPOLYS
   2.794 DTDP-L-rhamnose + 0.265 GDP-D-mannose + 2.117 D-Glucose => 2.794 DTDP C10H13N2O11P2 + 0.265 UDP C9H11N2O12P2  (cytosol)

3. UMP kinase (UMPK), EC 2.7.4.14, 2.7.4.22, 2.7.4.4
   ATP C10H12N5O13P3 + UMP C9H11N2O9P <=> ADP C10H12N5O10P2 + UDP C9H11N2O12P2  (cytosol)
   Genes: ABAYE2062 or ABAYE1577

4. Hydroxypyruvate isomerase (HPYRI), EC 5.3.1.22
   Hydroxypyruvate <=> 2-Hydroxy-3-oxopropanoate  (cytosol)
   Genes: ABAYE3188

5. L-aspartate oxidase (ASPO1), EC 1.4.3.16, 1.4.3.2
   L-Aspartate + H2O + O2 => Hydrogen peroxide + Ammonium + Oxaloacetate  (cytosol)
   Genes: ABAYE0935

6. Coproporphyrinogen oxidase (O2 required) (CPPPGO), EC 1.3.3.3
   Coproporphyrinogen III + 2 H+ + O2 => 2 CO2 + 2 H2O + Protoporphyrinogen IX  (cytosol)
   Genes: ABAYE0378

7. Acetate transporter (ACtr)
   Acetate [extracellular space] => Acetate [cytosol]

8. Inorganic phosphate exchange, diffusion (PIt)
   Phosphate [cytosol] => Phosphate [extracellular space]
   Genes: ABAYE2820

9. 2-dehydro-3-deoxy-phosphogluconate aldolase (DDPGA), EC 4.1.3.16, 4.1.3.42
   4 Hydroxy 2 oxoglutarate C5H4O6 <=> Glyoxylate + Pyruvate  (cytosol)
   Genes: ABAYE3280

10. Glycolate dehydrogenase (NAD) (GLYCLTDx), EC 1.1.1.26, 1.1.1.29, 1.1.1.79
   Glyoxylate + H+ + NADH <=> Glycolate C2H3O3 + NAD+  (cytosol)

11. Glycolate dehydrogenase (NADP) (GLYCLTDy), EC 1.1.1.79
   Glyoxylate + H+ + NADPH <=> Glycolate C2H3O3 + NADP+  (cytosol)

12. Methylisocitrate lyase (MCITL2), EC 4.1.3.30
   Methylisocitrate <=> Pyruvate + Succinate  (cytosol)
   Genes: ABAYE3793

13. Acetolactate synthase (step 2) (ACLSb)
   2-(alpha-Hydroxyethyl)thiamine diphosphate + Pyruvate => (S)-2-Acetolactate + Thiamine diphosphate  (cytosol)
   Genes: (ABAYE2836 or ABAYE3239 or ABAYE3240) or ABAYE1030 or ABAYE0157 or (ABAYE1947 and ABAYE1948)

14. PDC
   2-(alpha-Hydroxyethyl)thiamine diphosphate <=> Acetaldehyde + Thiamine diphosphate  (cytosol)
   Genes: ABAYE1030

15. GGTP1
   5-l-glutamyl-peptide + Taurine C2H7NO3S => 5-l-glutamyl-taurine + Peptide  (cytosol)
   Genes: ABAYE2905

16. GGTP2
   5-l-glutamyl-peptide + Se-methylselenocysteine => Gamma-gamma-se-methylselenocysteine + Peptide  (cytosol)
   Genes: ABAYE2905

17. (3R)-3-Hydroxybutanoyl-CoA hydro-lyase (HBCHLR), EC 4.2.1.55
   (R)-3-Hydroxybutyryl-CoA <=> Crotonoyl-CoA + H2O  (cytosol)
   Genes: ABAYE2836 or ABAYE3239 or ABAYE3240

18. Valine transaminase (VALTA), EC 2.6.1.42, 2.6.1.6
   2-Oxoglutarate + L-Valine <=> 3-Methyl-2-oxobutanoate + L-Glutamate  (cytosol)
   Genes: ABAYE0483

19. PROTEIN
   0.488 L-Alanine + 0.281 L-Arginine + 0.229 L-Asparagine + 0.229 L-Aspartate + 40 ATP C10H12N5O13P3 + 0.087 L-Cysteine + 0.25 L-Glutamine + 0.25 L-Glutamate + 0.582 Glycine + 0.09 L-Histidine + 0.276 L-Isoleucine + 0.428 L-Leucine + 0.326 L-Lysine + 0.146 L-Methionine + 0.176 L-Phenylalanine + 0.21 L-Proline + 0.205 L-Serine + 0.241 L-Threonine + 0.054 L-Tryptophan + 0.131 L-Tyrosine + 0.402 L-Valine => 40 ADP C10H12N5O10P2 + 40 Phosphate + protein  (cytosol)

20. MTAM_1
   5-Formyltetrahydrofolate + 2 H+ <=> H2O + 5,10-Methenyltetrahydrofolate  (cytosol)

21. Sodium transport (uniport) (NAt)
   Sodium [extracellular space] <=> Sodium [cytosol]

22. O2 transport  diffusion (O2t)
   O2 [extracellular space] <=> O2 [cytosol]

23. Undecaprenyl diphosphate synthase (UDCPDPS), EC 2.5.1, 2.5.1.31, 2.5.1.
   Farnesyl diphosphate + 8 Isopentenyl diphosphate => 8 Diphosphate + Undecaprenyl diphosphate  (cytosol)

24. 4-(cytidine 5'-diphospho)-2-C-methyl-D-erythritol kinase (CDPMEK), EC 2.7.1.148
   4-(cytidine 5'-diphospho)-2-C-methyl-D-erythritol + ATP C10H12N5O13P3 => 2-phospho-4-(cytidine 5'-diphospho)-2-C-methyl-D-erythritol + ADP C10H12N5O10P2 + H+  (cytosol)

25. Isopentenyl-diphosphate D-isomerase (IPDDI), EC 5.3.3.2
   Isopentenyl diphosphate => Dimethylallyl diphosphate  (cytosol)

26. 1-hydroxy-2-methyl-2-(E)-butenyl 4-diphosphate reductase (dmpp) (DMPPS), EC 1.17.1.2
   1-hydroxy-2-methyl-2-(E)-butenyl 4-diphosphate + H+ + NADH => Dimethylallyl diphosphate + H2O + NAD+  (cytosol)

27. ATP synthase (four protons for one ATP) (ATPS4r), EC 3.6.3.14
   ADP C10H12N5O10P2 [cytosol] + 4 H+ [extracellular space] + Phosphate [cytosol] <=> ATP C10H12N5O13P3 [cytosol] + H2O [cytosol] + 3 H+ [cytosol]

28. PYR5CD2
   1-Pyrroline-5-carboxylate + 2 H2O + NADP+ => L-Glutamate + H+ + NADH  (cytosol)

29. L arabinoase extracellular transport (ARAB_Lt)
   L-Arabinose [extracellular space] => L-Arabinose [cytosol]

30. D-galactose transport via ABC system (GALabc), EC 3.6.3.17
   ATP C10H12N5O13P3 [cytosol] + D-Galactose [extracellular space] + H2O [cytosol] => ADP C10H12N5O10P2 [cytosol] + D-Galactose [cytosol] + H+ [cytosol] + Phosphate [cytosol]

31. Mannose transport via ABC transporter (MANabc)
   ATP C10H12N5O13P3 [cytosol] + H2O [cytosol] + D-Mannose [extracellular space] => ADP C10H12N5O10P2 [cytosol] + H+ [cytosol] + D-Mannose [cytosol] + Phosphate [cytosol]

32. Glycerol transport via channel (GLYCt)
   Glycerol [cytosol] => Glycerol [extracellular space]

33. D xylose reversible transport (XYLt)
   D-Xylose [extracellular space] => D-Xylose [cytosol]

34. D-ribose transport via ABC system (RIBabc), EC 3.6.3.17
   ATP C10H12N5O13P3 [cytosol] + H2O [cytosol] + D-Ribose [extracellular space] => ADP C10H12N5O10P2 [cytosol] + H+ [cytosol] + Phosphate [cytosol] + D-Ribose [cytosol]

35. L-rhamnose transport (ATP-dependent) (RMNabc)
   ATP C10H12N5O13P3 [cytosol] + H2O [cytosol] + L-Rhamnose [extracellular space] => ADP C10H12N5O10P2 [cytosol] + H+ [cytosol] + Phosphate [cytosol] + L-Rhamnose [cytosol]

36. D-aspartate transport, extracellular (ASPDTDe)
   D-Aspartate [cytosol] => D-Aspartate [extracellular space]

37. Maltotriose transport via ABC system (MALTTRabc), EC 3.6.3
   ATP C10H12N5O13P3 [cytosol] + H2O [cytosol] + Maltotriose C18H32O16 [extracellular space] => ADP C10H12N5O10P2 [cytosol] + H+ [cytosol] + Maltotriose C18H32O16 [cytosol] + Phosphate [cytosol]

38. Inositol transport in via ABC transport (INSTabc)
   ATP C10H12N5O13P3 [cytosol] + H2O [cytosol] + Myo-Inositol [extracellular space] => ADP C10H12N5O10P2 [cytosol] + H+ [cytosol] + Myo-Inositol [cytosol] + Phosphate [cytosol]

39. Propionate transport inout via proton symport (PPAt6)
   H+ [extracellular space] + Propionate (n-C3:0) [extracellular space] => H+ [cytosol] + Propionate (n-C3:0) [cytosol]

40. D malate transport in via proton symport (MAL_Dt2)
   H+ [extracellular space] + D-Malate [extracellular space] => H+ [cytosol] + D-Malate [cytosol]

41. Pyruvate transport in via proton symport (PYRt2)
   H+ [extracellular space] + Pyruvate [extracellular space] => H+ [cytosol] + Pyruvate [cytosol]

42. LACLt2
   L-Lactate [extracellular space] <=> L-Lactate [cytosol]
   Genes: ABAYE3799

43. 2-Oxobutanoate transport (transport mechanism unknown - evidence from biolog data) (2OBUT_Et)
   2-Oxobutanoate [extracellular space] <=> 2-Oxobutanoate [cytosol]

44. 2-Oxobutanoate formate lyase (OBTFL), EC 2.3.1, 2.3.1.54
   2-Oxobutanoate + CoA => Formate + Propanoyl-CoA  (cytosol)

45. GAR transformylase-T (GART), EC 2.1.2, 2.1.2.-
   ATP C10H12N5O13P3 + Formate + N1-(5-Phospho-D-ribosyl)glycinamide => ADP C10H12N5O10P2 + N2-Formyl-N1-(5-phospho-D-ribosyl)glycinamide + H+ + Phosphate  (cytosol)
   Genes: ABAYE2179

46. FGFT
   N2-Formyl-N1-(5-phospho-D-ribosyl)glycinamide + 3 H+ + 5,6,7,8-Tetrahydrofolate => N1-(5-Phospho-D-ribosyl)glycinamide + H2O + 5,10-Methenyltetrahydrofolate  (cytosol)
   Genes: ABAYE0888 or ABAYE2179

47. Purine-nucleoside phosphorylase (Adenosine) (PUNP1), EC 2.4.2.1
   Adenosine + Phosphate <=> Adenine + Alpha-D-Ribose 1-phosphate  (cytosol)
   Genes: ABAYE0062

48. Glycine oxidase (GLYO1), EC 1.4.3.19, 1.4.3.3
   Glycine + H2O + O2 => Glyoxylate + Hydrogen peroxide + Ammonium  (cytosol)
   Genes: ABAYE2910

49. HPOXR
   2 Hydrogen peroxide => 2 H2O + 2 O2  (cytosol)

50. Methyl cis aconitase (MCA)
   2-Methylcitrate => Methylisocitrate  (cytosol)

51. 3-oxopropionyl-CoA:NAD+ oxidoreductase (OCDOR)
   H+ + Malonyl CoA C24H33N7O19P3S + NADPH => 3-oxopropionyl-CoA + H2O + NADP+  (cytosol)

52. 3-hydroxypropionyl-CoA:NADP+ oxidoreductase (HPCOR), EC 1.1.1.-
   3-oxopropionyl-CoA + H+ + NADPH => 3-Hydroxypropionyl-CoA + NADP+  (cytosol)

53. Citrate lyase (CITL), EC 4.1.3.6
   Citrate => Acetate + Oxaloacetate  (cytosol)

54. GLCD
   D-Glucose + NADP+ => D-Gluconate + NADPH  (cytosol)
   Genes: ABAYE0351

55. ARApts
   Phosphoenolpyruvate [cytosol] + D-Xylose [extracellular space] => Pyruvate [cytosol] + D-Xylulose 5-phosphate [cytosol]

56. XYLpts
   D-Xylose [extracellular space] => D-Xylulose 5-phosphate [cytosol]

57. Nitrite transport, extracellular (NARK)
   Nitrite [extracellular space] => Nitrite [cytosol]
   Genes: ABAYE1150 or ABAYE1725 or ABAYE1768 or ABAYE1785

58. DNA
   4.4 ATP C10H12N5O13P3 + 0.987 DATP C10H12N5O12P3 + 0.631 DCTP C9H12N3O13P3 + 0.631 DGTP C10H12N5O13P3 + 0.987 DTTP C10H13N2O14P3 => 4.4 ADP C10H12N5O10P2 + 4.4 Phosphate + 3.237 Diphosphate  (cytosol)

59. Dna sink transport reaction (DNADRAIN)
   =>

60. RNA
   2.045 ATP C10H12N5O13P3 + 0.686 CTP C9H12N3O14P3 + 0.92 GTP C10H12N5O14P3 + 0.689 UTP C9H11N2O15P3 => 1.25 ADP C10H12N5O10P2 + 1.25 Phosphate + 3.091 Diphosphate + RNA c  (cytosol)

61. CAV
   0.163 CoA + 0.159 FAD + 0.274 FMN C17H19N4O9P + 0.405 Menaquinone 8 + 0.188 NAD+ + 0.168 NADP+ + 0.739 Pyridoxine + 0.281 5,6,7,8-Tetrahydrofolate => Cav c  (cytosol)

62. PHOSPHOLIPID
   0.12 2-Acyl-sn-glycero-3-phosphoethanolamine (n-C16:0) + 0.168 Cardiolipin (tetrahexadecanoyl, n-C16:0) + 0.548 Phosphatidylethanolamine (dihexadecanoyl, n-C16:0) + 0.302 Phosphatidylglycerol (dihexadecanoyl, n-C16:0) => Phospholipid c  (cytosol)

63. LIPIDS
   0.157 Beta hydroxy dodecanoic acid + 0.058 Decanoyl acyl carrier protein + 0.185 Dodecanoyl-ACP + 0.067 Heptadecanoyl-ACP + 0.06 Heptadecenoyl-ACP + 1.082 Hexanoyl acyl carrier protein + 0.74 Hexadecenoyl-ACP + 0.032 Octanoyl acyl carrier protein + 1.443 Octadecenoyl-ACP + 0.012 Pentadecanoyl-ACP + 0.013 Tetradecanoyl-ACP => 3.692 Acyl carrier protein + Lipids c  (cytosol)

64. LPS_1
   0.079 Beta hydroxy dodecanoic acid + 0.071 Beta hydroxy tetradecanoic acid + 0.037 Dodecanoyl-ACP + 0.018 DTDP-L-rhamnose + 0.821 D-Glucose + 0.014 Hexanoyl acyl carrier protein + 0.182 3-Deoxy-D-manno-2-octulosonate + 0.009 Octanoyl acyl carrier protein + 0.008 Octadecenoyl-ACP + 0.255 UDP N acetyl D galactosamine C17H25N3O17P2 + 0.365 UDP-N-acetyl-D-glucosamine + 0.656 UDPgalactose => 0.068 Acyl carrier protein + 0.068 DTDP C10H13N2O11P2 + Lps c + 1.276 UDP C9H11N2O12P2  (cytosol)

65. 5-methyltetrahydropteroyltriglutamate methyltransferase (MHPGLUT2)
   S-Adenosyl-L-homocysteine + H+ + 5 Methyltetrahydropteroyltri L glutamate C25H36N8O12 => S-Adenosyl-L-methionine + Tetrahydropteroyltri L glutamate C24H34N8O12  (cytosol)

66. ABAH
   2-Octaprenyl-3-methyl-6-methoxy- 1,4-benzoquinol + S-Adenosyl-L-methionine <=> S-Adenosyl-L-homocysteine + H+ + Ubiquinone-8  (cytosol)
   Genes: ABAYE3834

67. Homocysteine S-methyltransferase (HCYSMT), EC 2.1.1, 2.1.1.10
   S-Adenosyl-L-methionine + L-Homocysteine => S-Adenosyl-L-homocysteine + H+ + L-Methionine  (cytosol)
   Genes: ABAYE2871

Genes: ABAYE3188, ABAYE3793, ABAYE2062, ABAYE1577, ABAYE0935, ABAYE0378, ABAYE2820, ABAYE3280, ABAYE2905, ABAYE1030, ABAYE2836, ABAYE3239, ABAYE3240, ABAYE0483, ABAYE0888, ABAYE2179, ABAYE0157, ABAYE1947, ABAYE1948, ABAYE3799, ABAYE0062, ABAYE3834, ABAYE2871, ABAYE2910, ABAYE0351, ABAYE1150, ABAYE1725, ABAYE1768, ABAYE1785